AGORA2 Helicobacter pylori Hp P 8: genome-scale metabolic model of Helicobacter pylori Hp P 8 (version 2.01)
AGORA2 reconstructs the metabolism of human-associated microbes: drafts from KBase/ModelSEED refined with the DEMETER pipeline (Heinken et al. 2023, PMID 36658342).

The model has 1299 reactions, 1350 metabolites and 622 genes. Metabolites by compartment: cytoplasm 1122, extracellular 114, periplasm 114.
Reactions are grouped by the subsystem they have in other AGORA2 strains.

Subsystems (reactions, genes):
- Transport, periplasmatic: 220, 0
- Glycerophospholipid metabolism: 148, 33
- Exchange/demand reaction: 128, 106
- Fatty acid synthesis: 99, 6
- Nucleotide interconversion: 52, 29
- Cell wall biosynthesis: 35, 26
- Lipopolysaccharide biosynthesis: 31, 20
- Folate metabolism: 25, 21
- Arginine and proline metabolism: 24, 32
- Xenobiotics metabolism: 22, 11
- Glycolysis/gluconeogenesis: 20, 19
- Ubiquinone and other terpenoid-quinone biosynthesis: 19, 8
- Pentose phosphate pathway: 19, 16
- Peptide metabolism: 18, 2
- Valine, leucine, and isoleucine metabolism: 15, 8
- Citric acid cycle: 15, 15
- NAD metabolism: 15, 13
- Glycine, serine, alanine, and threonine metabolism: 14, 15
- Terpenoid backbone biosynthesis: 14, 10
- Lysine metabolism: 13, 17
- Tryptophan metabolism: 13, 21
- Methionine and cysteine metabolism: 13, 13
- Flavonoid, isoflavonoid, and polyphenol metabolism: 13, 9
- Vitamin B6 metabolism: 12, 13
- CoA synthesis: 11, 10
- Purine synthesis: 11, 6
- Miscellaneous: 11, 20
- Vitamin B2 metabolism: 11, 11
- Purine catabolism: 10, 12
- Vitamin B12 metabolism: 10, 1
- Pyruvate metabolism: 10, 18
- Alanine and aspartate metabolism: 10, 10
- Phenylalanine metabolism: 10, 12
- Fatty acid oxidation: 9, 7
- Pyrimidine synthesis: 9, 11
- Glutathione metabolism: 8, 6
- Aminosugar metabolism: 8, 11
- Biotin metabolism: 8, 8
- Heme synthesis: 8, 8
- Pyrimidine catabolism: 7, 6
- Fructose and mannose metabolism: 7, 10
- Glutamate metabolism: 7, 8
- Thiamine metabolism: 7, 13
- Tyrosine metabolism: 6, 7
- Respiration: 6, 6
- Propanoate metabolism: 6, 9
- Sulfur metabolism: 5, 8
- Urea cycle: 5, 8
- Pentose and glucuronate interconversions: 5, 6
- Nucleotide sugar metabolism: 4, 2
- Phenylpropanoid biosynthesis: 4, 2
- Drug metabolism: 4, 1
- Galactose metabolism: 4, 8
- Cholesterol metabolism: 4, 3
- O-glycan degradation: 4, 1
- Vitamin A metabolism: 4, 5
- Beta-alanine metabolism: 3, 4
- N-glycan degradation: 3, 3
- Tetrahydrobiopterin metabolism: 3, 2
- Methane metabolism: 3, 2
- Inositol phosphate metabolism: 3, 4
- ROS detoxification: 3, 7
- Chlorocyclohexane and chlorobenzene degradation: 2, 1
- Ascorbate and aldarate metabolism: 2, 3
- Zeatin biosynthesis: 2, 2
- Aminobenzoate degradation: 2, 2
- Nucleotide salvage pathway: 2, 3
- Atrazine degradation: 2, 2
- Oxidative phosphorylation: 2, 3
- Squalene and cholesterol synthesis: 2, 3
- Bile acid metabolism: 2, 0
- tRNA Charging: 2, 3
- Glyoxylate and dicarboxylate metabolism: 2, 1
- Selenoamino acid metabolism: 2, 2
- Histidine metabolism: 2, 3
- Taurine and hypotaurine metabolism: 2, 4
- Histone phosphorylation: 2, 4
- Limonene and pinene degradation: 2, 2
- Unassigned: 2, 1
- Benzoate degradation: 1, 1
- Butanoate metabolism: 1, 1
- Carbon fixation pathways in prokaryotes: 1, 2
- Plant polysaccharide degradation: 1, 1
- Steroid metabolism: 1, 1
- Transport, extracellular: 1, 0
- C5-branched dibasic acid metabolism: 1, 2
- Geraniol degradation: 1, 2
- Sphingolipid metabolism: 1, 2
- Naphthalene degradation: 1, 1
- Cyanoamino acid metabolism: 1, 2
- Starch and sucrose metabolism: 1, 1
- Isoquinoline alkaloid biosynthesis: 1, 1
- Others: 1, 2
- CoA catabolism: 1, 1
- Bile acid synthesis: 1, 2
- Reactions with no subsystem: 1, 0